Phospholipid Biosynthesis in Saccharomyces cerevisiae S288C
Subsystem of cerevisiaeMod2accoa (notblank/Sacaromises-B-and-C), a genome-scale metabolic model of Saccharomyces cerevisiae S288C. It holds 34 reactions and 32 genes.
The model file names no subsystems; reactions are grouped by the subsystem or pathway that their identifiers have in BiGG, VMH, KEGG or MetaCyc, so a group may be only a fragment of its pathway.

1. CDP Diacylglycerol synthetase  yeast specific  mitochondrial
   CTP + H+ + 0.01 Phosphatidate yeast specific ⇌ 0.01 CDPdiacylglycerol yeast specific + Diphosphate  (mitochondria)
   Genes: CDS1 [YBR029C]

2. CDP diacylglycerol  serine O phosphatidyltransferae  yeast specific  mitochondrial
   0.01 CDPdiacylglycerol yeast specific + Glycerol 3-phosphate ⇌ CMP + H+ + 0.01 Phosphatidylglycerophosphate yeast specific  (mitochondria)
   Genes: PGS1 [YCL004W]

3. Phosphatidylglycerol phosphate phosphatase A  yeast specific  mitochondrial
   H2O + 0.01 Phosphatidylglycerophosphate yeast specific → 0.01 Phosphatidylglycerol yeast specific + Phosphate  (mitochondria)

4. Cardiolipin synthase  yeast specific  mitochondrial
   0.01 CDPdiacylglycerol yeast specific + 0.01 Phosphatidylglycerol yeast specific → 0.01 Cardiolipin yeast specific + CMP + H+  (mitochondria)
   Genes: CRD1 [YDL142C]

5. Phosphatidylserine synthase  yeast specific  mitochondrial
   0.01 CDPdiacylglycerol yeast specific + L-Serine ⇌ CMP + H+ + 0.01 Phosphatidylserine yeast specific  (mitochondria)
   Genes: CHO1 [YER026C]

6. Phosphatidylserine decarboxylase  yeast specific  mitochondrial
   H+ + 0.01 Phosphatidylserine yeast specific → CO2 + 0.01 Phosphatidylethanolamine yeast specific  (mitochondria)
   Genes: PSD1 [YNL169C]

7. Glycerol 3 phosphate acyltransferase  glycerol 3 phosphate   yeast specific
   0.02 Decanoyl-CoA (n-C10:0CoA) + 0.06 Dodecanoyl-CoA (n-C12:0CoA) + Glycerol 3-phosphate + 0.17 Hexadecenoyl-CoA (n-C16:1CoA) + 0.09 Octadecynoyl CoA n C182CoA + 0.24 Octadecenoyl-CoA (n-C18:1CoA) + 0.27 Palmitoyl-CoA (n-C16:0CoA) + 0.05 Stearoyl-CoA (n-C18:0CoA) + 0.1 Tetradecanoyl-CoA (n-C14:0CoA) → 0.01 1 Acyl sn glycerol 3 phosphate + Coenzyme A  (cytosol)
   Genes: GPT2 [YKR067W] or SCT1 [YBL011W]

8. 1 Acyl glycerol 3 phosphate acyltransferase  yeast specific
   0.01 1 Acyl sn glycerol 3 phosphate + 0.02 Decanoyl-CoA (n-C10:0CoA) + 0.06 Dodecanoyl-CoA (n-C12:0CoA) + 0.17 Hexadecenoyl-CoA (n-C16:1CoA) + 0.09 Octadecynoyl CoA n C182CoA + 0.24 Octadecenoyl-CoA (n-C18:1CoA) + 0.27 Palmitoyl-CoA (n-C16:0CoA) + 0.05 Stearoyl-CoA (n-C18:0CoA) + 0.1 Tetradecanoyl-CoA (n-C14:0CoA) → Coenzyme A + 0.01 Phosphatidate yeast specific  (cytosol)
   Genes: SLC1 [YDL052C] or unknown gene

9. Diacylglycerol pyrophosphate phosphatase  yeast specific
   H2O + 0.01 Phosphatidate yeast specific → 0.01 1 2 Diacylglycerol yeast specific + Phosphate  (cytosol)
   Genes: LPP1 [YDR503C] or DPP1 [YDR284C]

10. Diacylglycerol cholinephosphotransferase  yeast specific
   0.01 1 2 Diacylglycerol yeast specific + CDPcholine → CMP + H+ + 0.01 Phosphatidylcholine yeast specific  (cytosol)
   Genes: CPT1 [YNL130C] or EPT1 [YHR123W]

11. Ethanolaminephosphotransferase  yeast specific
   0.01 1 2 Diacylglycerol yeast specific + CDPethanolamine ⇌ CMP + H+ + 0.01 Phosphatidylethanolamine yeast specific  (cytosol)
   Genes: EPT1 [YHR123W]

12. Phosphatidylethanolamine N methyltransferase  yeast specific
   S-Adenosyl-L-methionine + 0.01 Phosphatidylethanolamine yeast specific → S-Adenosyl-L-homocysteine + H+ + 0.01 Phosphatidyl N methylethanolamine yeast specific  (cytosol)
   Genes: CHO2 [YGR157W]

13. Methylene fatty acyl phospholipid synthase  yeast specific
   S-Adenosyl-L-methionine + 0.01 Phosphatidyl N methylethanolamine yeast specific → S-Adenosyl-L-homocysteine + H+ + 0.01 Phosphatidyl N dimethylethanolamine  (cytosol)
   Genes: OPI3 [YJR073C]

14. Phosphatidyl N methylethanolamine N methyltransferase  yeast specific
   S-Adenosyl-L-methionine + 0.01 Phosphatidyl N dimethylethanolamine → S-Adenosyl-L-homocysteine + H+ + 0.01 Phosphatidylcholine yeast specific  (cytosol)
   Genes: OPI3 [YJR073C]

15. CDP Diacylglycerol synthetase  yeast specific
   CTP + H+ + 0.01 Phosphatidate yeast specific ⇌ 0.01 CDPdiacylglycerol yeast specific + Diphosphate  (cytosol)
   Genes: CDS1 [YBR029C]

16. Phosphatidylinositol synthase  yeast specific
   0.01 CDPdiacylglycerol yeast specific + Myo-Inositol → CMP + H+ + 0.01 Phosphatidyl 1D myo inositol yeast specific  (cytosol)
   Genes: PIS1 [YPR113W]

17. 1 phosphatidylinositol 3 kinase  yeast specific
   ATP + 0.01 Phosphatidyl 1D myo inositol yeast specific → ADP + H+ + 0.01 Phosphatidyl 1D myo 3 inositol yeast specific  (cytosol)
   Genes: TOR2 [YKL203C] or VPS34 [YLR240W] or TOR1 [YJR066W]

18. Phosphatidylinositol 3 phosphate 4 kinase  yeast specific
   ATP + 0.01 Phosphatidyl 1D myo 3 inositol yeast specific → ADP + H+ + 0.01 Phosphatidyl 1D myo inositol 3 4 bisphosphate yeast specific  (cytosol)

19. Phosphatidylinositol 3 phosphate 5 kinase  yeast specfic
   ATP + 0.01 Phosphatidyl 1D myo 3 inositol yeast specific → ADP + H+ + 0.01 1 Phosphatidyl D myo inositol 3 5 bisphosphate yeast specific  (cytosol)
   Genes: FAB1 [YFR019W]

20. 1 phosphatidylinositol 3 5 bisphosphate 5 phosphatase  yeast specific
   H2O + 0.01 1 Phosphatidyl D myo inositol 3 5 bisphosphate yeast specific → Phosphate + 0.01 Phosphatidyl 1D myo 3 inositol yeast specific  (cytosol)
   Genes: INP52 [YNL106C] or INP53 [YOR109W] or SAC1 [YKL212W]

21. Phosphatidylinositol 4 kinase  yeast specific
   ATP + 0.01 Phosphatidyl 1D myo inositol yeast specific → ADP + H+ + 0.01 Phosphatidyl 1D myo 4 inositol yeast specific  (cytosol)
   Genes: PIK1 [YNL267W] or STT4 [YLR305C]

22. Phosphatidylinositol 4 phosphate 5 kinase  yeast specfic
   ATP + 0.01 Phosphatidyl 1D myo 4 inositol yeast specific → ADP + H+ + 0.01 1 Phosphatidyl D myo inositol 4 5 bisphosphate yeast specific  (cytosol)
   Genes: MSS4 [YDR208W]

23. 1 phosphatidylinositol 4 5 bisphosphate 5 phosphatase  yeast specific
   H2O + 0.01 1 Phosphatidyl D myo inositol 4 5 bisphosphate yeast specific → Phosphate + 0.01 Phosphatidyl 1D myo 4 inositol yeast specific  (cytosol)
   Genes: INP52 [YNL106C] or INP53 [YOR109W] or INP54 [YOL065C] or INP51 [YIL002C]

24. 1 phosphatidylinositol 4 5 bisphosphate phosphodiesterase  yeast specific
   H2O + 0.01 1 Phosphatidyl D myo inositol 4 5 bisphosphate yeast specific → 0.01 1 2 Diacylglycerol yeast specific + H+ + 1D myo Inositol 1 4 5 trisphosphate  (cytosol)
   Genes: PLC1 [YPL268W]

25. Phosphatidylserine synthase  yeast specific
   0.01 CDPdiacylglycerol yeast specific + L-Serine ⇌ CMP + H+ + 0.01 Phosphatidylserine yeast specific  (cytosol)
   Genes: CHO1 [YER026C]

26. Phosphatidate kinase  yeast specific
   ATP + 0.01 Phosphatidate yeast specific → ADP + 0.01 Diacylglycerol pyrophosphate yeast specific  (cytosol)

27. Lipid phosphate phosphatase  yeast specific
   0.01 Diacylglycerol pyrophosphate yeast specific + H2O → H+ + 0.01 Phosphatidate yeast specific + Phosphate  (cytosol)
   Genes: DPP1 [YDR284C] or LPP1 [YDR503C]

28. Glycerol 3 phosphate acyltransferase  glycerone phosphate   yeast specific
   0.02 Decanoyl-CoA (n-C10:0CoA) + 0.06 Dodecanoyl-CoA (n-C12:0CoA) + Dihydroxyacetone phosphate + 0.17 Hexadecenoyl-CoA (n-C16:1CoA) + 0.09 Octadecynoyl CoA n C182CoA + 0.24 Octadecenoyl-CoA (n-C18:1CoA) + 0.27 Palmitoyl-CoA (n-C16:0CoA) + 0.05 Stearoyl-CoA (n-C18:0CoA) + 0.1 Tetradecanoyl-CoA (n-C14:0CoA) → 0.01 1 Acyl glycerone 3 phosphate yeast specific + Coenzyme A  (cytosol)
   Genes: GPT2 [YKR067W] or SCT1 [YBL011W]

29. Acyldihydroxyacetonephosphate reductase  yeast specific
   0.01 1 Acyl glycerone 3 phosphate yeast specific + H+ + Nicotinamide adenine dinucleotide phosphate - reduced → 0.01 1 Acyl sn glycerol 3 phosphate + Nicotinamide adenine dinucleotide phosphate  (cytosol)
   Genes: AYR1 [YIL124W]

30. Lyso phosphatidylcholine acyltransferase acyltransferase  yeast specific
   0.01 1 Acyl sn glycerol 3 phosphocholine yeast specific + 0.02 Decanoyl-CoA (n-C10:0CoA) + 0.06 Dodecanoyl-CoA (n-C12:0CoA) + 0.17 Hexadecenoyl-CoA (n-C16:1CoA) + 0.09 Octadecynoyl CoA n C182CoA + 0.24 Octadecenoyl-CoA (n-C18:1CoA) + 0.27 Palmitoyl-CoA (n-C16:0CoA) + 0.05 Stearoyl-CoA (n-C18:0CoA) + 0.1 Tetradecanoyl-CoA (n-C14:0CoA) → Coenzyme A + 0.01 Phosphatidylcholine yeast specific  (cytosol)
   Genes: TAZ1 [YPR140W]

31. Inositol 1 3 4 5 6 pentakisphosphate 2 kinase  nuclear
   ATP + 1D myo Inositol 1 3 4 5 6 pentakisphosphate → ADP + H+ + Myo-Inositol hexakisphosphate  (nucleus)
   Genes: IPK1 [YDR315C]

32. Phosphatidylinositol 4 kinase  nuclear  yeast specifc
   ATP + 0.01 Phosphatidyl 1D myo inositol yeast specific → ADP + H+ + 0.01 Phosphatidyl 1D myo 4 inositol yeast specific  (nucleus)
   Genes: PIK1 [YNL267W]

33. Phosphatidylserine decarboxylase  yeast specific  Golgi
   H+ + 0.01 Phosphatidylserine yeast specific → CO2 + 0.01 Phosphatidylethanolamine yeast specific  (golgi apparatus)
   Genes: PSD2 [YGR170W]

34. Phosphatidylserine decarboxylase  yeast specific  vacuolar
   H+ + 0.01 Phosphatidylserine yeast specific → CO2 + 0.01 Phosphatidylethanolamine yeast specific  (vacuole)
   Genes: PSD2 [YGR170W]